Benzoxazinoid biosynthesis in Chloroflexus aggregans (strain MD-66 / DSM 9485)
Subsystem of Path2Models BMID000000141602, a genome-scale metabolic model of Chloroflexus aggregans (strain MD-66 / DSM 9485). It holds 1 reaction and 4 genes.
The model assigns no subsystems; reactions are grouped by the KEGG pathway of their KEGG reaction, so a group may be only a fragment of its pathway. Arrows are two-way because the pipeline did not curate directions.

1. (1S,2R)-1-C-(indol-3-yl)glycerol 3-phosphate D-glyceraldehyde-3-phosphate-lyase, EC 4.1.2.8, 4.2.1.20
   indole + D-glyceraldehyde 3-phosphate ⇌ (1S,2R)-1-C-(indol-3-yl)glycerol 3-phosphate(2-)  (intracellular)
   Genes: Cagg_2808 or MetaCyc_GHS8_2152_MONOMER or MetaCyc_GHS8_3753_MONOMER or MetaCyc_GHS8_2845_MONOMER